salicin biosynthesis in an organism or community that the file does not name
Subsystem of AOryzifermentans (Anna-cell/mimeco), a genome-scale metabolic model of an organism or community that the file does not name. It holds 9 reactions and 10 genes.

1. 4-hydroxybenzaldehyde:NAD+ oxidoreductase (rxn00957_c0), EC 1.2.1.28
   H2O + NAD + p-Hydroxybenzaldehyde ⇌ 2 H+ + NADH + 4-Hydroxybenzoate  (cytosol)
   Genes: WP_006116615.1 or WP_063353568.1 or WP_089179393.1 or WP_089179402.1 or WP_089179531.1

2. Benzaldehyde:NAD+ oxidoreductase (rxn01032_c0), EC 1.2.1.29
   H2O + NAD + Benzaldehyde ⇌ 2 H+ + NADH + Benzoate  (cytosol)
   Genes: WP_006116615.1 or WP_063353568.1 or WP_089179393.1 or WP_089179402.1 or WP_089179531.1

3. cyclohexanol:NAD+ oxidoreductase (rxn01597_c0), EC 1.1.1.245
   H+ + NADH + Cyclohexanone ⇌ NAD + Hexalin  (cytosol)
   Genes: WP_089179392.1

4. Phenylethylalcohol:NAD+ oxidoreductase (rxn01902_c0), EC 1.1.1.1
   NAD + 2-phenylethanol ⇌ H+ + NADH + alpha-Tolualdehyde  (cytosol)
   Genes: WP_063353251.1 or WP_063354032.1

5. 4-Hydroxyphenylethanol:NAD+ oxidoreductase (rxn02996_c0), EC 1.1.1.1
   NAD + Tyrosol ⇌ H+ + NADH + 4-Hydroxyphenylacetaldehyde  (cytosol)
   Genes: WP_063353251.1 or WP_063354032.1

6. p-Methylbenzaldehyde:NADP+ oxidoreductase (rxn03601_c0), EC 1.2.1.7
   H2O + NADP + p-Tolualdehyde ⇌ 2 H+ + NADPH + Toluate  (cytosol)
   Genes: WP_006116615.1 or WP_035352195.1 or WP_035352199.1 or WP_063353568.1 or WP_089179393.1 or WP_089179402.1 or WP_089179531.1

7. rxn03934 (rxn03934_c0), EC 1.2.1.7
   H2O + NADP + o-Tolualdehyde ⇌ 2 H+ + NADPH + o-Toluate  (cytosol)
   Genes: WP_006116615.1 or WP_035352195.1 or WP_035352199.1 or WP_063353568.1 or WP_089179393.1 or WP_089179402.1 or WP_089179531.1

8. rxn03935 (rxn03935_c0), EC 1.2.1.7
   H2O + NADP + m-Tolualdehyde ⇌ 2 H+ + NADPH + m-toluate  (cytosol)
   Genes: WP_006116615.1 or WP_035352195.1 or WP_035352199.1 or WP_063353568.1 or WP_089179393.1 or WP_089179402.1 or WP_089179531.1

9. 3-hydroxybenzaldehyde:NAD+ oxidoreductase (rxn07482_c0), EC 1.2.1.28
   H2O + NAD + 3-Hydroxybenzaldehyde ⇌ 2 H+ + NADH + 3-Hydroxybenzoate  (cytosol)
   Genes: WP_006116615.1 or WP_063353568.1 or WP_089179393.1 or WP_089179402.1 or WP_089179531.1

Genes: WP_006116615.1, WP_063353568.1, WP_089179393.1, WP_089179402.1, WP_089179531.1, WP_089179392.1, WP_063353251.1, WP_063354032.1, WP_035352195.1, WP_035352199.1